One subsystem of AGORA2 Escherichia coli UM146, a genome-scale metabolic model of Escherichia coli UM146, version 2.01: 15 reactions and 19 genes.

- 5-amino-1-(5-phospho-D-ribosyl)imidazole-4-carboxylate + H+ → 5-amino-1-(5-phospho-D-ribosyl)imidazole + CO2 in the cytosol. 5aizc decarboxylase (EC 4.1.1.21), encoded by (UM146_RS15325 and UM146_RS15320) or UM146_RS15325 or UM146_RS15320. MetaNetX MNXR81638.
- Adenosine + H2O + H+ → Inosine + Ammonium in the cytosol. Adenosine Deaminase (EC 3.5.4.4), encoded by UM146_RS09335. Rhea 24411; KEGG R01560; MetaNetX MNXR95432.
- Inosine + phosphate ⇌ Hypoxanthine + alpha-D-Ribose 1-phosphate in the cytosol. Purine-Nucleoside Phosphorylase (Inosine) (EC 2.4.2.1, 2.4.2.15), encoded by UM146_RS23500 or UM146_RS04710. Rhea 27649; KEGG R01863; MetaNetX MNXR103347.
- Deoxyinosine + phosphate ⇌ 2-Deoxy-D-ribose 1-phosphate + Hypoxanthine in the cytosol. Purine-Nucleoside Phosphorylase (Deoxyinosine) (EC 2.4.2.1, 2.4.2.4), encoded by UM146_RS23500 or UM146_RS04710. Rhea 27753; KEGG R02748; MetaNetX MNXR103348.
- 2-deoxyadenosine + phosphate ⇌ 2-Deoxy-D-ribose 1-phosphate + Adenine in the cytosol. Purine-Nucleoside Phosphorylase (Deoxyadenosine) (EC 2.4.2.1), encoded by UM146_RS23500 or UM146_RS04710. Rhea 27745; KEGG R02557; MetaNetX MNXR103344.
- Deoxyguanosine + phosphate ⇌ 2-Deoxy-D-ribose 1-phosphate + Guanine in the cytosol. Purine-Nucleoside Phosphorylase (Deoxyguanosine) (EC 2.4.2.1, 2.4.2.4), encoded by UM146_RS23500 or UM146_RS04710. Rhea 27741; KEGG R01969; MetaNetX MNXR103346.
- Guanine + H2O + H+ → Ammonium + Xanthine in the cytosol. Guanine Deaminase (EC 3.5.4.3), encoded by UM146_RS02185. Rhea 14668; KEGG R01676; MetaNetX MNXR100464.
- Diphosphate + Xanthosine 5-phosphate ⇌ 5-Phospho-alpha-D-ribose 1-diphosphate + Xanthine in the cytosol. Xanthine phosphoribosyltransferase, reversible (EC 2.4.2.22, 2.4.2.8), encoded by UM146_RS24295 or UM146_RS16610. MetaNetX MNXR70076.
- H2O + NAD+ + Xanthine → H+ + NADH + Urate in the cytosol. Xanthine:NAD+ Oxidoreductase (EC 1.17.1.4), encoded by UM146_RS02270 and UM146_RS02260 and UM146_RS02265. MetaNetX MNXR5348.
- Guanosine + phosphate ⇌ Guanine + alpha-D-Ribose 1-phosphate in the cytosol. Purine-Nucleoside Phosphorylase (Guanosine) (EC 2.4.2.1, 2.4.2.15), encoded by UM146_RS23500 or UM146_RS04710. Rhea 13236; KEGG R02147; MetaNetX MNXR103345.
- Adenosine + H2O → Adenine + D-ribose in the cytosol. adenosine hydrolase (EC 3.2.2.8), encoded by UM146_RS23755 or UM146_RS06180. MetaNetX MNXR68287.
- Allantoin + H2O → allantoate + H+ in the cytosol. allantoinase (EC 3.5.2.5), encoded by UM146_RS15375. MetaNetX MNXR81659.
- H2O + IMP → Inosine + phosphate in the cytosol. 5-Nucleotidase (IMP) (EC 3.1.3.5, 3.1.3.99), encoded by UM146_RS20715 or UM146_RS20705 or UM146_RS15535 or UM146_RS20700. Rhea 27721; KEGG R01126; MetaNetX MNXR102030.
- NAD+ + (-)-Ureidoglycolate → H+ + NADH + Oxalureate in the cytosol. ureidoglycolate dehydrogenase (EC 1.1.1.154), encoded by UM146_RS15350. MetaNetX MNXR5296.
- NADP+ + (-)-Ureidoglycolate ⇌ H+ + NADPH + Oxalureate in the cytosol. (S)-urdglyc[c]:nad[c]P+ oxidoreductase (EC 1.1.1.154), encoded by UM146_RS15350. MetaNetX MNXR6856.

Subsystem: Purine catabolism